beta-Alanine metabolism in Staphylococcus aureus subsp. aureus 11819-97
Subsystem of Path2Models BMID000000142212, a genome-scale metabolic model of Staphylococcus aureus subsp. aureus 11819-97. It holds 4 reactions and 3 genes.
The model assigns no subsystems; reactions are grouped by the KEGG pathway of their KEGG reaction, so a group may be only a fragment of its pathway. Arrows are two-way because the pipeline did not curate directions.

1. beta-alanine:2-oxoglutarate aminotransferase, EC 2.6.1.19, 2.6.1.55
   3-oxopropanoate + L-glutamate <=> beta-alanine zwitterion + 2-oxoglutarate  (intracellular)
   Genes: MS7_2609

2. (R)-Pantoate:beta-alanine ligase (AMP-forming), EC 6.3.2.1
   H(+) + diphosphate(3-) + AMP + (R)-pantothenate <=> beta-alanine zwitterion + ATP + (R)-pantoate  (intracellular)
   Genes: MS7_2603

3. L-aspartate 1-carboxy-lyase (beta-alanine-forming), EC 4.1.1.11, 4.1.1.15
   H(+) + L-aspartate(1-) <=> CO(2) + beta-alanine zwitterion  (intracellular)
   Genes: MS7_2602

4. L-Alanine:3-oxopropanoate aminotransferase, EC 2.6.1.18
   3-oxopropanoate + L-alanine zwitterion <=> beta-alanine zwitterion + pyruvate  (intracellular)
   Genes: MS7_2609

Genes: MS7_2609, MS7_2603, MS7_2602